# Triacylglycerol Degradation TG(18:3(9Z,12Z,15Z)/20:0/18:2(9Z,12Z)) (SMP0013417, PW014281)

Organism: Arabidopsis thaliana
Category: Metabolite Pathway / Metabolic

## Reactions and transport
1. TG(18:3(9Z,12Z,15Z)/20:0/18:2(9Z,12Z)) + Water => Linoleic acid + DG(18:3(9Z,12Z,15Z)/20:0/0:0) + Hydrogen Ion; enzyme: triacylglycerol lipase (SDP1); EC 3.1.1.3
2. Water + DG(18:3(9Z,12Z,15Z)/20:0/0:0) => MG(0:0/20:0/0:0) + Alpha-Linolenic acid + Hydrogen Ion; enzyme: diglyceride lipase (?); EC 3.1.1.34/3.1.1.79
3. MG(0:0/20:0/0:0) => MG(20:0/0:0/0:0); spontaneous
4. Water + MG(20:0/0:0/0:0) => Glycerol + Arachidic acid + Hydrogen Ion; enzyme: acylhydrolase (DSEL); EC 3.1.1.23
5. Glycerol + Adenosine triphosphate <=> Adenosine diphosphate + Hydrogen Ion + Glycerol 3-phosphate; enzyme: glycerol kinase (NHO1); EC 2.7.1.30
6. Transport: Glycerol 3-phosphate [Cytosol] => Glycerol 3-phosphate [Mitochondrial Inner Membrane]; transporter: glycerol 3-phosphate transporter (?)
7. Glycerol 3-phosphate + an electron-transfer quinone => Glycerone phosphate + electron-transfer quinol; enzyme: glycerol-3-phosphate dehydrogenase (SDP6); EC 1.1.5.3

## Linked pathways
diacylglycerol and triacylglycerol biosynthesis via TG(18:3(9Z,12Z,15Z)/20:0/18:2(9Z,12Z))

## Proteins
glycerol kinase (NHO1, Q9M8L4); acylhydrolase (DSEL, O49523); glycerol 3-phosphate transporter (?, Z0Z000); glycerol-3-phosphate dehydrogenase (SDP6, Q9SS48); diglyceride lipase (?, Z0Z000); triacylglycerol lipase (SDP1, Q9LZA6)

## Metabolites
Adenosine diphosphate; Adenosine triphosphate; Alpha-Linolenic acid; Arachidic acid; DG(18:3(9Z,12Z,15Z)/20:0/0:0); Glycerol; Glycerol 3-phosphate; Glycerone phosphate; Hydrogen Ion; Linoleic acid; MG(0:0/20:0/0:0); MG(20:0/0:0/0:0); TG(18:3(9Z,12Z,15Z)/20:0/18:2(9Z,12Z)); Water; an electron-transfer quinone; electron-transfer quinol

## Description
In higher plants, the primary seed storage reserve is triacylglycerol rather than carbohydrates. Thus, triacylglycerol degradation is an important pathway from which plants obtain energy for growth. First, triacylglycerol lipase, an enzyme localized to the oil body (storage vacuole) membrane, catalyzes the conversion of a triglyceride into a 1,2-diglyceride. Second, the predicted enzyme diglyceride lipase (coloured orange in the image) is theorized to catalyze the conversion of a 1,2-diglyceride iinto a 2-acylglycerol. Third, a 2-acylglycerol is spontaneously converted into a 1-monoglyceride. Fourth, acylhydrolase catalyzes the conversion of a 1-monoglyceride into glycerol. Fifth, glycerol kinase catalyzes the conversion of glycerol into glycerol 3-phosphate. Sixth, glycerol-3-phosphate dehydrogenase (coloured dark green in the image), localized to the mitochondrial inner membrane, catalyzes the conversion of glycerol 3-phosphate into glycerone phosphate.

## References
PMID 22303259, PMID 21477884, PMID 14756771, PMID 12586344, PMID 11130712, PMID 27862469, PMID 11130713